Alanine, aspartate and glutamate metabolism in an organism or community that the file does not name
Subsystem of combined_model (LewisLabUCSD/celegans_reconciliation), a genome-scale metabolic model of an organism or community that the file does not name. It holds 22 reactions and 30 genes.

- H2O + D-Aspartate + O2 => Oxaloacetate + Hydrogen peroxide + Ammonium in the cytosol. D-Aspartate:oxygen oxidoreductase (deaminating), encoded by ddo-1 or ddo-2 or ddo-3.
- 2-Oxoglutarate + L-Aspartate <=> Oxaloacetate + L-Glutamate in the cytosol. L-Aspartate:2-oxoglutarate aminotransferase, encoded by got-1.1 or got-1.2 or got-1.3.
- H+ + L-Glutamate => CO2 + 4-Aminobutanoate in the cytosol. L-glutamate 1-carboxy-lyase (4-aminobutanoate-forming), encoded by unc-25.
- ATP + L-Glutamate + Ammonium => ADP + H+ + Phosphate + L-Glutamine in the cytosol. L-Glutamate:ammonia ligase (ADP-forming), encoded by gln-1 or gln-2 or gln-3 or gln-5 or gln-6.
- H+ + NADPH + 2-Oxoglutarate + L-Glutamine => NADP+ + 2 L-Glutamate in the cytosol. L-Glutamate:NADP+ oxidoreductase (transaminating), encoded by W07E11.1.
- H2O + NADP+ + L-Glutamate <=> H+ + NADPH + 2-Oxoglutarate + Ammonium in the cytosol. L-Glutamate:NADP+ oxidoreductase (deaminating), encoded by W07E11.1.
- H+ + NADH + 2-Oxoglutarate + L-Glutamine => NAD+ + 2 L-Glutamate in the cytosol. L-Glutamate:NAD+ oxidoreductase (transaminating), encoded by W07E11.1.
- D-Fructose 6-phosphate + L-Glutamine => L-Glutamate + D-Glucosamine 6-phosphate in the cytosol. L-glutamine:D-fructose-6-phosphate isomerase (deaminating), encoded by gfat-1 or gfat-2.
- H2O + L-Glutamine => L-Glutamate + Ammonium in the cytosol. L-Glutamine amidohydrolase, encoded by glna-1 or glna-2 or glna-3.
- ATP + H2O + L-Glutamine + L-Aspartate => H+ + AMP + Diphosphate + L-Glutamate + L-Asparagine in the cytosol. L-aspartate:L-glutamine amido-ligase (AMP-forming), encoded by asns-1 or asns-2.
- H2O + L-Asparagine => Ammonium + L-Aspartate in the cytosol. L-Asparagine amidohydrolase, encoded by C27A7.5.
- NAD+ + 2 H2O + 1-Pyrroline-5-carboxylate => NADH + H+ + L-Glutamate in the mitochondrion. (S)-1-pyrroline-5-carboxylate:NAD+ oxidoreductase, encoded by alh-6.
- NAD+ + H2O + L-Glutamate <=> NADH + H+ + 2-Oxoglutarate + Ammonium in the mitochondrion. L-glutamate:NAD+ oxidoreductase (deaminating), encoded by gdh-1.
- H2O + NADP+ + L-Glutamate <=> H+ + 2-Oxoglutarate + NADPH + Ammonium in the mitochondrion. L-Glutamate:NADP+ oxidoreductase (deaminating), encoded by gdh-1.
- 2-Oxoglutarate + L-Aspartate <=> Oxaloacetate + L-Glutamate in the mitochondrion. L-Aspartate:2-oxoglutarate aminotransferase, encoded by got-2.1 or got-2.2.
- 2-Oxoglutarate + 4-Aminobutanoate <=> Succinic semialdehyde + L-Glutamate in the mitochondrion. 4-aminobutanoate:2-oxoglutarate aminotransferase, encoded by gta-1.
- 2-Oxoglutarate + L-Alanine <=> Pyruvate + L-Glutamate in the mitochondrion. L-Alanine:2-oxoglutarate aminotransferase, encoded by C32F10.8.
- H+ + L-Glutamate => CO2 + 4-Aminobutanoate in the mitochondrion. L-glutamate 1-carboxy-lyase (4-aminobutanoate-forming), encoded by unc-25.
- L-Alanine + Glyoxylate <=> Pyruvate + Glycine in the mitochondrion. L-Alanine:glyoxylate aminotransferase, encoded by T09B4.8 or T14D7.1.
- NAD+ + H2O + Succinic semialdehyde => NADH + 2 H+ + Succinate in the mitochondrion. Succinate-semialdehyde:NAD+ oxidoreductase, encoded by alh-7.
- 2 H2O + NADP+ + 1-Pyrroline-5-carboxylate => H+ + NADPH + L-Glutamate in the mitochondrion. (S)-1-pyrroline-5-carboxylate:NADP+ oxidoreductase, encoded by alh-6.
- L-Alanine + Glyoxylate <=> Pyruvate + Glycine in the cytosol. L-Alanine:glyoxylate aminotransferase, encoded by T09B4.8 or T14D7.1.

Genes: alh-7, W07E11.1, gdh-1, ddo-1, ddo-2, ddo-3, alh-6, got-2.1, got-2.2, got-1.1, got-1.2, got-1.3, gfat-1, gfat-2, gta-1, T09B4.8, T14D7.1, C27A7.5, glna-1, glna-2, glna-3, unc-25, gln-1, gln-2, gln-3, gln-5, gln-6, asns-1, asns-2, C32F10.8